GCF_001421785 (apachecolab/GEM-Generation-Pipeline): Lysine degradation
Organism: an organism or community that the file does not name
3 reactions and 2 genes.
The model file names no subsystems; reactions are grouped by the subsystem or pathway that their identifiers have in BiGG, VMH, KEGG or MetaCyc, so a group may be only a fragment of its pathway.

reaction | equation | compartment | EC | gene rule | PMID
BUTCT2 | Acetoacetate + Butanoyl-CoA -> Acetoacetyl-CoA + Butyrate (n-C4:0) | cytosol | - | - | -
GCDH | Glutaryl-CoA mitochondria <-> Crotonoyl-CoA + CO2 + H+ | cytosol | - | WP_056422780.1 | -
OGDE1 | 2 Oxoadipate + Lipoamide + H+ -> S-Glutaryldihydrolipoamide + CO2 | cytosol | - | WP_082441799.1 | -

Genes: WP_056422780.1, WP_082441799.1